A KEGG organism pathway
Organism: Burkholderia mallei FMH 23344 (Prokaryotes > Bacteria > Betaproteobacteria > Burkholderia)
Derived from the reference map by orthology, which does not show that the pathway is active here.

[Reactions]
UDP-N-acetyl-alpha-D-glucosamine => UDP-N-acetyl-3-(1-carboxyvinyl)-D-glucosamine. Phosphoenolpyruvate + UDP-N-acetyl-alpha-D-glucosamine <=> UDP-N-acetyl-3-(1-carboxyvinyl)-D-glucosamine + Orthophosphate (R00660, EC 2.5.1.7). Catalysed by UDP-N-acetylglucosamine 1-carboxyvinyltransferase: murA (DM51_2347), DM51_4898.
UDP-N-acetyl-3-(1-carboxyvinyl)-D-glucosamine => UDP-N-acetylmuramate. UDP-N-acetylmuramate + NAD+ <=> UDP-N-acetyl-3-(1-carboxyvinyl)-D-glucosamine + NADH + H+ (R03191, EC 1.3.1.98). Catalysed by UDP-N-acetylmuramate dehydrogenase: murB (DM51_167).
UDP-N-acetylmuramate => UDP-N-acetylmuramoyl-L-alanine. ATP + UDP-N-acetylmuramate + L-Alanine <=> ADP + Orthophosphate + UDP-N-acetylmuramoyl-L-alanine (R03193, EC 6.3.2.8). Catalysed by UDP-N-acetylmuramate--alanine ligase: murC (DM51_2185).
UDP-N-acetylmuramoyl-L-alanine => UDP-N-acetylmuramoyl-L-alanyl-D-glutamate. ATP + UDP-N-acetylmuramoyl-L-alanine + D-Glutamate <=> ADP + Orthophosphate + UDP-N-acetylmuramoyl-L-alanyl-D-glutamate (R02783, EC 6.3.2.9). Catalysed by UDP-N-acetylmuramoylalanine--D-glutamate ligase: murD (DM51_2188).
UDP-N-acetylmuramoyl-L-alanyl-gamma-D-glutamyl-L-lysine + D-Alanyl-D-alanine => UDPMurNAc(oyl-L-Ala-D-gamma-Glu-L-Lys-D-Ala-D-Ala). ATP + UDP-N-acetylmuramoyl-L-alanyl-gamma-D-glutamyl-L-lysine + D-Alanyl-D-alanine <=> ADP + Orthophosphate + UDPMurNAc(oyl-L-Ala-D-gamma-Glu-L-Lys-D-Ala-D-Ala) (R04573, EC 6.3.2.10). Catalysed by UDP-N-acetylmuramoyl-tripeptide--D-alanyl-D-alanine ligase: murF (DM51_2190).
UDPMurNAc(oyl-L-Ala-D-gamma-Glu-L-Lys-D-Ala-D-Ala) + di-trans,poly-cis-Undecaprenyl phosphate => MurAc(oyl-L-Ala-D-gamma-Glu-L-Lys-D-Ala-D-Ala)-diphospho-undecaprenol. UDPMurNAc(oyl-L-Ala-D-gamma-Glu-L-Lys-D-Ala-D-Ala) + di-trans,poly-cis-Undecaprenyl phosphate <=> UMP + MurAc(oyl-L-Ala-D-gamma-Glu-L-Lys-D-Ala-D-Ala)-diphospho-undecaprenol (R05629, EC 2.7.8.13). Catalysed by phospho-N-acetylmuramoyl-pentapeptide-transferase: mraY (DM51_2189).
MurAc(oyl-L-Ala-D-gamma-Glu-L-Lys-D-Ala-D-Ala)-diphospho-undecaprenol => Undecaprenyl-diphospho-N-acetylmuramoyl-(N-acetylglucosamine)-L-alanyl-gamma-D-glutamyl-L-lysyl-D-alanyl-D-alanine. MurAc(oyl-L-Ala-D-gamma-Glu-L-Lys-D-Ala-D-Ala)-diphospho-undecaprenol + UDP-N-acetyl-alpha-D-glucosamine <=> Undecaprenyl-diphospho-N-acetylmuramoyl-(N-acetylglucosamine)-L-alanyl-gamma-D-glutamyl-L-lysyl-D-alanyl-D-alanine + UDP (R05662, EC 2.4.1.227). Catalysed by UDP-N-acetylglucosamine--N-acetylmuramyl-(pentapeptide) pyrophosphoryl-undecaprenol N-acetylglucosamine transferase: murG (DM51_2186).
UDP-N-acetylmuramoyl-L-alanyl-D-glutamate => UDP-N-acetylmuramoyl-L-alanyl-gamma-D-glutamyl-meso-2,6-diaminopimelate. ATP + UDP-N-acetylmuramoyl-L-alanyl-D-glutamate + meso-2,6-Diaminoheptanedioate <=> ADP + Orthophosphate + UDP-N-acetylmuramoyl-L-alanyl-gamma-D-glutamyl-meso-2,6-diaminopimelate (R02788, EC 6.3.2.13). Catalysed by UDP-N-acetylmuramoyl-L-alanyl-D-glutamate--2,6-diaminopimelate ligase: murE (DM51_2191).
UDP-N-acetylmuramoyl-L-alanyl-gamma-D-glutamyl-meso-2,6-diaminopimelate + D-Alanyl-D-alanine => UDP-N-acetylmuramoyl-L-alanyl-D-glutamyl-6-carboxy-L-lysyl-D-alanyl-D-alanine. ATP + UDP-N-acetylmuramoyl-L-alanyl-gamma-D-glutamyl-meso-2,6-diaminopimelate + D-Alanyl-D-alanine <=> ADP + Orthophosphate + UDP-N-acetylmuramoyl-L-alanyl-D-glutamyl-6-carboxy-L-lysyl-D-alanyl-D-alanine (R04617, EC 6.3.2.10). Catalysed by UDP-N-acetylmuramoyl-tripeptide--D-alanyl-D-alanine ligase: murF.
UDP-N-acetylmuramoyl-L-alanyl-D-glutamyl-6-carboxy-L-lysyl-D-alanyl-D-alanine + di-trans,poly-cis-Undecaprenyl phosphate => Undecaprenyl-diphospho-N-acetylmuramoyl-L-alanyl-D-glutamyl-meso-2,6-diaminopimeloyl-D-alanyl-D-alanine. UDP-N-acetylmuramoyl-L-alanyl-D-glutamyl-6-carboxy-L-lysyl-D-alanyl-D-alanine + di-trans,poly-cis-Undecaprenyl phosphate <=> UMP + Undecaprenyl-diphospho-N-acetylmuramoyl-L-alanyl-D-glutamyl-meso-2,6-diaminopimeloyl-D-alanyl-D-alanine (R05630, EC 2.7.8.13). Catalysed by phospho-N-acetylmuramoyl-pentapeptide-transferase: mraY.
Undecaprenyl-diphospho-N-acetylmuramoyl-L-alanyl-D-glutamyl-meso-2,6-diaminopimeloyl-D-alanyl-D-alanine => Undecaprenyl-diphospho-N-acetylmuramoyl-(N-acetylglucosamine)-L-alanyl-D-glutamyl-meso-2,6-diaminopimeloyl-D-alanyl-D-alanine. Undecaprenyl-diphospho-N-acetylmuramoyl-L-alanyl-D-glutamyl-meso-2,6-diaminopimeloyl-D-alanyl-D-alanine + UDP-N-acetyl-alpha-D-glucosamine <=> Undecaprenyl-diphospho-N-acetylmuramoyl-(N-acetylglucosamine)-L-alanyl-D-glutamyl-meso-2,6-diaminopimeloyl-D-alanyl-D-alanine + UDP (R05032, EC 2.4.1.227). Catalysed by UDP-N-acetylglucosamine--N-acetylmuramyl-(pentapeptide) pyrophosphoryl-undecaprenol N-acetylglucosamine transferase: murG.
UDP-N-acetyl-3-(1-carboxyvinyl)-D-glucosamine => UDP-N-acetylmuramate. UDP-N-acetylmuramate + NADP+ <=> UDP-N-acetyl-3-(1-carboxyvinyl)-D-glucosamine + NADPH + H+ (R03192, EC 1.3.1.98). Catalysed by UDP-N-acetylmuramate dehydrogenase: murB.
D-Alanine <=> D-Alanyl-D-alanine. ATP + 2 D-Alanine <=> ADP + Orthophosphate + D-Alanyl-D-alanine (R01150, EC 6.3.2.4). Catalysed by D-alanine-D-alanine ligase: DM51_2184.
trans,trans-Farnesyl diphosphate => di-trans,poly-cis-Undecaprenyl diphosphate. trans,trans-Farnesyl diphosphate + 8 Isopentenyl diphosphate <=> di-trans,poly-cis-Undecaprenyl diphosphate + 8 Diphosphate (R06447, EC 2.5.1.31). Catalysed by undecaprenyl diphosphate synthase: uppS (DM51_1252).
di-trans,poly-cis-Undecaprenyl diphosphate => di-trans,poly-cis-Undecaprenyl phosphate. di-trans,poly-cis-Undecaprenyl diphosphate + H2O <=> di-trans,poly-cis-Undecaprenyl phosphate + Orthophosphate (R05627, EC 3.6.1.27). Catalysed by undecaprenyl-diphosphatase: uppP (DM51_1818); undecaprenyl-diphosphatase: DM51_3797.

[Other genes on the map]
mtgA (DM51_2127): monofunctional biosynthetic peptidoglycan transglycosylase [K03814; EC 2.4.99.28]
DM51_1201: penicillin-binding , 1A family protein [K05366; EC 2.4.99.28, 3.4.16.4]
DM51_2380: penicillin-binding , 1A family protein [K05366; EC 2.4.99.28, 3.4.16.4]
DM51_3525: penicillin-binding , 1A family protein [K05366; EC 2.4.99.28, 3.4.16.4]
DM51_3723: penicillin binding transpeptidase domain protein [K05366; EC 2.4.99.28, 3.4.16.4]
pbpC (DM51_4386): penicillin-binding protein 1C [K05367; EC 2.4.99.28]
mrdA (DM51_3135): penicillin-binding protein 2 [K05515; EC 3.4.16.4]
DM51_2192: penicillin binding transpeptidase domain protein [K03587; EC 3.4.16.4]
DM51_4734: penicillin binding transpeptidase domain protein [K03587; EC 3.4.16.4]
DM51_4756: penicillin binding transpeptidase domain protein [K03587; EC 3.4.16.4]
DM51_3038: D-alanyl-D-alanine carboxypeptidase family protein [K07258; EC 3.4.16.4]
DM51_4755: D-alanyl-D-alanine carboxypeptidase family protein [K07258; EC 3.4.16.4]
dacB (DM51_101): D-alanyl-D-alanine carboxypeptidase/D-alanyl-D-alanine-endopeptidase [K07259; EC 3.4.16.4, 3.4.21.-]

Name of this pathway: Peptidoglycan biosynthesis - Burkholderia mallei FMH 23344
KEGG pathway bmaf00550
Class: Metabolism > Glycan biosynthesis and metabolism
